Biosynthesis of unsaturated fatty acids in Bacillus thuringiensis MC28
Subsystem of Path2Models BMID000000142330, a genome-scale metabolic model of Bacillus thuringiensis MC28. It holds 6 reactions and 17 genes.
The model assigns no subsystems; reactions are grouped by the KEGG pathway of their KEGG reaction, so a group may be only a fragment of its pathway. Arrows are two-way because the pipeline did not curate directions.

1. R07765, EC 1.3.1.93
   H(+) + NADH(2-) + (2E)-Octadecenoyl-[acp] ⇌ Octadecanoyl-[acyl-carrier protein] + NAD(+)  (intracellular)
   Genes: MC28_0442

2. R07764, EC 4.2.1.134
   H2O + (2E)-Octadecenoyl-[acp] ⇌ 3-Hydroxyoctadecanoyl-[acp]  (intracellular)
   Genes: MC28_2088 or MC28_4515 or MC28_F186

3. R07763, EC 1.1.1.100
   H(+) + 3-Oxostearoyl-[acp] + NADPH ⇌ 3-Hydroxyoctadecanoyl-[acp] + NADP(+)  (intracellular)
   Genes: MC28_1164 or MC28_2468 or MC28_2521 or MC28_2704 or MC28_2956 or MC28_3074 or MC28_3901 or MC28_4875 or MC28_F184

4. R07759, EC 1.1.1.-, 1.1.1.211, 1.1.1.330
   H(+) + 3-oxooctadecanoyl-CoA(4-) + NADPH ⇌ 3-hydroxyoctadecanoyl-CoA(4-) + NADP(+)  (intracellular)
   Genes: MC28_1164 or MC28_2468 or MC28_2521 or MC28_2704 or MC28_2956 or MC28_3074 or MC28_3901 or MC28_4875 or MC28_F184

5. R07762, EC 2.3.1.179, 2.3.1.199, 2.3.1.41
   CO(2) + 3-Oxostearoyl-[acp] + holo-[acyl-carrier protein] ⇌ carboxyacetyl-[acyl-carrier protein] + palmitoyl-[acyl-carrier protein]  (intracellular)
   Genes: MC28_0396 or MC28_F190

6. Palmitoyl-CoA hydrolase, EC 3.1.2.2, 3.1.2.22
   H2O + palmitoyl-CoA ⇌ H(+) + palmitate + CoA  (intracellular)
   Genes: MC28_0326 or MC28_3804

Genes: MC28_0442, MC28_2088, MC28_4515, MC28_F186, MC28_0396, MC28_F190, MC28_1164, MC28_2468, MC28_2521, MC28_2704, MC28_2956, MC28_3074, MC28_3901, MC28_4875, MC28_F184, MC28_0326, MC28_3804